One subsystem of KBase model GCF_000012485.1, a genome-scale metabolic model of Pelodictyon luteolum DSM 273: 5 reactions and 4 genes.
The model file names no subsystems; reactions are grouped by the subsystem or pathway that their identifiers have in BiGG, VMH, KEGG or MetaCyc, so a group may be only a fragment of its pathway.

1. aldehyde dehydrogenase (glyoxylate, NAD)
   H2O + NAD + Glyoxalate ⇌ NADH + 2 H+ + Oxalate  (cytosol)
   Genes: PLUT_RS01555

2. 10-Formyltetrahydrofolate amidohydrolase, EC 3.5.1.10
   H2O + 10-Formyltetrahydrofolate → Formate + H+ + Tetrahydrofolate  (cytosol)
   Genes: PLUT_RS02420

3. Formate:NAD+ oxidoreductase, EC 1.17.1.9, 1.2.1.2
   NAD + Formate → NADH + CO2  (cytosol)
   Genes: PLUT_RS00140

4. 2-Phosphoglycolate phosphohydrolase, EC 3.1.3.18
   H2O + 2-Phosphoglycolate → Phosphate + Glycolate  (cytosol)
   Genes: PLUT_RS06510

5. hydroxypyruvate carboxy-lyase (glycolaldehyde-forming), EC 4.1.1.40
   CO2 + Glycolaldehyde → H+ + Hydroxypyruvate  (cytosol)

Genes: PLUT_RS01555, PLUT_RS02420, PLUT_RS00140, PLUT_RS06510

Subsystem: Glyoxylate and dicarboxylate metabolism